One subsystem of AGORA 1.03 Paracoccus yeei ATCC BAA-599, a genome-scale metabolic model of Paracoccus yeei ATCC BAA-599: 26 reactions and 38 genes.

reaction | equation | compartment | EC | gene rule | PMID
4-amino-4-deoxychorismate synthase | chorismate + L-glutamine => 4-amino-4-deoxychorismate + L-glutamate(1-) | cytosol | 2.6.1.85 | g.242186.CDS.887 or g.242186.CDS.887 | -
dihydrofolate synthase | ATP + Dihydropteroate + L-glutamate(1-) => ADP + 7,8-Dihydrofolate + H+ + phosphate | cytosol | 6.3.2.12, 6.3.2.17 | g.242186.CDS.608 and g.242186.CDS.608 | -
dihydrofolate reductase | 7,8-Dihydrofolate + NADP+ <=> Folate + NADPH | cytosol | - | g.242186.CDS.655 | -
Dihydrofolate Reductase | 7,8-Dihydrofolate + H+ + NADPH <=> NADP+ + 5,6,7,8-Tetrahydrofolate | cytosol | 1.5.1.3 | g.242186.CDS.655 | -
TetrahydrofolateL-glutamate gamma-ligase (ADP-forming) | ATP + L-glutamate(1-) + 5,6,7,8-Tetrahydrofolate => ADP + H+ + phosphate + Tetrahydrofolyl-[Glu](2) | cytosol | 6.3.2.17 | g.242186.CDS.608 and g.242186.CDS.608 | -
Formate-Tetrahydrofolate Ligase | ATP + Formate + 5,6,7,8-Tetrahydrofolate => 10-Formyltetrahydrofolate + ADP + phosphate | cytosol | - | g.242186.CDS.853 | -
Folylpolyglutamate Synthetase (10Fthf) | 10-Formyltetrahydrofolate + ATP + 4 L-glutamate(1-) => 10-formyltetrahydrofolate-[Glu](5) + ADP + 3 H2O + H+ + phosphate | cytosol | - | g.242186.CDS.608 and g.242186.CDS.608 | -
formyltetrahydrofolate deformylase | 10-Formyltetrahydrofolate + H2O => Formate + H+ + 5,6,7,8-Tetrahydrofolate | cytosol | 3.5.1.10 | g.242186.CDS.3153 or g.242186.CDS.3192 or g.242186.CDS.2506 | -
Glutamate formiminotransferase (EC 2.1.2.5) @ Glutamate formyltransferase | 5-Formiminotetrahydrofolate + L-glutamate(1-) <=> N-Formimidoyl-L-glutamate + H+ + 5,6,7,8-Tetrahydrofolate | cytosol | - | g.242186.CDS.2162 | -
Glycine Cleavage System | Glycine + NAD+ + 5,6,7,8-Tetrahydrofolate => CO2 + 5,10-Methylenetetrahydrofolate + NADH + Ammonium | cytosol | 1.4.4.2, 1.8.1.4, 2.1.2.10 | g.242186.CDS.2000 | -
methylenetetrahydrofolate reductase NADPH2 | 5-Methyltetrahydrofolate + NADP+ <=> 2 H+ + 5,10-Methylenetetrahydrofolate + NADPH | cytosol | - | g.242186.CDS.2729 | -
Methylenetetrahydrofolate Dehydrogenase (NADP) | 5,10-Methylenetetrahydrofolate + NADP+ <=> 5,10-Methenyltetrahydrofolate + NADPH | cytosol | 1.5.1.5 | (g.242186.CDS.2525 or g.242186.CDS.3581) and (g.242186.CDS.2525 or g.242186.CDS.3581) | -
aminomethyltransferase | 5-formyltetrahydrofolate(2-) + H+ <=> H2O + 5,10-Methenyltetrahydrofolate | cytosol | - | g.242186.CDS.2000 | -
Methenyltetrahydrofolate Cyclohydrolase | H2O + 5,10-Methenyltetrahydrofolate <=> 10-Formyltetrahydrofolate + H+ | cytosol | 1.5.1.15, 3.5.4.9 | g.242186.CDS.853 or ((g.242186.CDS.3581 or g.242186.CDS.2525) and (g.242186.CDS.2525 or g.242186.CDS.3581)) | -
Methylenetetrahydrofolate Dehydrogenase (NAD) | 5,10-Methylenetetrahydrofolate + NAD+ <=> 5,10-Methenyltetrahydrofolate + NADH | cytosol | 1.5.1.15 | - | -
5-Methyltetrahydrofolate:NAD+ Oxidoreductase / Ec:1.5.1.20 | 5-Methyltetrahydrofolate + NAD+ <=> 2 H+ + 5,10-Methylenetetrahydrofolate + NADH | cytosol | - | g.242186.CDS.2729 | -
alkaline phosphatase (Dihydroneopterin) | 7,8-dihydroneopterin 3-triphosphate(4-) + 3 H2O => Dihydroneopterin + 2 H+ + 3 phosphate | cytosol | 3.1.3.1 | g.242186.CDS.1579 or g.242186.CDS.1768 or g.242186.CDS.4044 or g.242186.CDS.1958 or g.242186.CDS.1007 or g.242186.CDS.2228 or g.242186.CDS.1823 or g.242186.CDS.1026 or g.242186.CDS.2064 or g.242186.CDS.1229 or g.242186.CDS.354 or g.242186.CDS.2682 or g.242186.CDS.3668 or g.242186.CDS.2568 or g.242186.CDS.3305 or g.242186.CDS.65 or g.242186.CDS.1356 or g.242186.CDS.2870 or g.242186.CDS.2201 or g.242186.CDS.761 | -
dihydroneopterin aldolase | Dihydroneopterin => 2-Amino-4-hydroxy-6-hydroxymethyl-7,8-dihydropteridine + glycolaldehyde | cytosol | - | g.242186.CDS.3727 | -
dihydropteroate synthase | 2-Amino-4-hydroxy-6-hydroxymethyl-7,8-dihydropteridine + 4-Aminobenzoate => Dihydropteroate + H2O | cytosol | - | g.242186.CDS.3119 | -
2-amino-4-hydroxy-6-hydroxymethyldihydropteridine diphosphokinase | 2-Amino-4-hydroxy-6-hydroxymethyl-7,8-dihydropteridine + ATP => 2-Amino-4-hydroxy-6-hydroxymethyl-7,8-dihydropteridine diphosphate + AMP + H+ | cytosol | - | g.242186.CDS.312 | -
dihydropteroate synthase | 2-Amino-4-hydroxy-6-hydroxymethyl-7,8-dihydropteridine diphosphate + 4-Aminobenzoate => Dihydropteroate + Diphosphate | cytosol | 2.5.1.15 | g.242186.CDS.3119 | -
5-Formethyltetrahydrofolate Cyclo-Ligase | 5-formyltetrahydrofolate(2-) + ATP => ADP + 5,10-Methenyltetrahydrofolate + phosphate | cytosol | 6.3.3.2 | g.242186.CDS.1398 | -
GTP 7, 8-8, 9-Dihydrolase | GTP + H2O => Formamidopyrimidine nucleoside triphosphate | cytosol | 3.5.4.16 | g.242186.CDS.2816 or g.242186.CDS.613 | -
Formamidopyrimidine Nucleoside Triphosphate 7, 8-8, 9-Dihydrolase | Formamidopyrimidine nucleoside triphosphate + H2O => 2,5-Diaminopyrimidine nucleoside triphosphate + Formate + H+ | cytosol | 3.5.4.16 | g.242186.CDS.2816 or g.242186.CDS.613 | -
GTP 7, 8-8, 9-Dihydrolase | 2,5-Diaminopyrimidine nucleoside triphosphate => 2,5-Diamino-6-(5-triphosphoryl-3,4-trihydroxy-2-oxopentyl)- amino-4-oxopyrimidine | cytosol | 3.5.4.16 | g.242186.CDS.2816 or g.242186.CDS.613 | -
2-Amino-4-Hydroxy-6- (Erythro-1, 2, 3-Trihydroxypropyl) Dihydropteridine Triphosphate 7, 8-8, 9-Dihydrolase | 7,8-dihydroneopterin 3-triphosphate(4-) + H2O => 2,5-Diamino-6-(5-triphosphoryl-3,4-trihydroxy-2-oxopentyl)- amino-4-oxopyrimidine | cytosol | 3.5.4.16 | g.242186.CDS.2816 or g.242186.CDS.613 | -

Subsystem: Folate metabolism